Cysteine and methionine metabolism - Rhizobium leguminosarum bv. trifolii WSM1689
KEGG pathway rlb00270
Organism: Rhizobium leguminosarum bv. trifolii WSM1689 (Prokaryotes > Bacteria > Alphaproteobacteria > Rhizobium)
Derived from the reference map by orthology, which does not show that the pathway is active here.
Class: Metabolism > Amino acid metabolism

[Cysteine biosynthesis, serine => cysteine (module M00021, complete in this genome)]
(1) L-Serine <=> O-Acetyl-L-serine. L-Serine + Acetyl-CoA <=> O-Acetyl-L-serine + CoA (R00586, EC 2.3.1.30). Catalysed by serine O-acetyltransferase: RLEG3_19270, RLEG3_29490, RLEG3_33675.
(2) O-Acetyl-L-serine + Hydrogen sulfide => L-Cysteine. O-Acetyl-L-serine + Hydrogen sulfide <=> L-Cysteine + Acetate (R00897, EC 2.5.1.47). Catalysed by cysteine synthase: RLEG3_34200, RLEG3_18190.

[Methionine biosynthesis, aspartate => homoserine => methionine (module M00017, partly present)]
(1) L-Aspartate => 4-Phospho-L-aspartate. ATP + L-Aspartate <=> ADP + 4-Phospho-L-aspartate (R00480, EC 2.7.2.4). Catalysed by aspartate kinase: RLEG3_30150.
(2) 4-Phospho-L-aspartate => L-Aspartate 4-semialdehyde. L-Aspartate 4-semialdehyde + Orthophosphate + NADP+ <=> 4-Phospho-L-aspartate + NADPH + H+ (R02291, EC 1.2.1.11). Catalysed by aspartate-semialdehyde dehydrogenase: RLEG3_32130.
(3) L-Aspartate 4-semialdehyde <=> L-Homoserine. L-Homoserine + NAD+ <=> L-Aspartate 4-semialdehyde + NADH + H+ (R01773, EC 1.1.1.3). Catalysed by homoserine dehydrogenase: RLEG3_19100. Alternatively: L-Homoserine + NADP+ <=> L-Aspartate 4-semialdehyde + NADPH + H+ (R01775, EC 1.1.1.3). Catalysed by homoserine dehydrogenase: RLEG3_19100.
(4) L-Homoserine <=> O-Succinyl-L-homoserine. Succinyl-CoA + L-Homoserine <=> CoA + O-Succinyl-L-homoserine (R01777, EC 2.3.1.46). Catalysed by homoserine O-succinyltransferase/O-acetyltransferase: RLEG3_31630.
(5) O-Succinyl-L-homoserine => L-Cystathionine. Reaction R03260. No gene is listed for this step.
(6) From the product of step 3: L-Homoserine => O-Phospho-L-homoserine. Reaction R01771. No gene is listed for this step.
(7) O-Phospho-L-homoserine => L-Cystathionine. Reaction R13363. No gene is listed for this step.
(8) L-Cystathionine => L-Homocysteine. L-Cystathionine + H2O <=> L-Homocysteine + Ammonia + Pyruvate (R01286, EC 4.4.1.13). Catalysed by cysteine-S-conjugate beta-lyase: RLEG3_19250.
(9) L-Homocysteine => L-Methionine. 5-Methyltetrahydrofolate + L-Homocysteine <=> Tetrahydrofolate + L-Methionine (R00946, EC 2.1.1.13). Catalysed by 5-methyltetrahydrofolate--homocysteine methyltransferase: RLEG3_25145.

[Methionine degradation (module M00035, partly present)]
(1) L-Methionine => S-Adenosyl-L-methionine. Orthophosphate + Diphosphate + S-Adenosyl-L-methionine <=> ATP + L-Methionine + H2O (R00177, EC 2.5.1.6). Catalysed by S-adenosylmethionine synthetase: RLEG3_10025.
(2) S-Adenosyl-L-methionine => S-Adenosyl-L-homocysteine. S-Adenosyl-L-methionine + DNA cytosine <=> S-Adenosyl-L-homocysteine + 5-Methylcytosine in DNA (R04858, EC 2.1.1.37). Catalysed by DNA (cytosine-5)-methyltransferase 1: RLEG3_13800.
(3) S-Adenosyl-L-homocysteine => L-Homocysteine. S-Adenosyl-L-homocysteine + H2O <=> Adenosine + L-Homocysteine (R00192, EC 3.13.2.1). Catalysed by adenosylhomocysteinase: RLEG3_12545, RLEG3_32430.
(4) L-Serine + L-Homocysteine => L-Cystathionine. Reaction R01290. No gene is listed for this step.

[Further reactions]
- 5'-Methylthioadenosine => 5-Methylthio-D-ribose. 5'-Methylthioadenosine + H2O <=> Adenine + 5-Methylthio-D-ribose (R01401, EC 3.2.2.9). Catalysed by adenosylhomocysteine nucleosidase: RLEG3_34055.
- 5'-Methylthioadenosine => S-Methyl-5-thio-D-ribose 1-phosphate. 5'-Methylthioadenosine + Orthophosphate <=> Adenine + S-Methyl-5-thio-D-ribose 1-phosphate (R01402, EC 2.4.2.28). Catalysed by purine-nucleoside/S-methyl-5'-thioadenosine phosphorylase / adenosine deaminase: RLEG3_25695.
- 4-Methylthio-2-oxobutanoic acid => L-Methionine. 4-Methylthio-2-oxobutanoic acid + L-Glutamate <=> L-Methionine + 2-Oxoglutarate (R07396, EC 2.6.1.57). Catalysed by aromatic-amino-acid transaminase: RLEG3_08680.
- S-Adenosyl-L-homocysteine => S-Ribosyl-L-homocysteine. S-Adenosyl-L-homocysteine + H2O <=> S-Ribosyl-L-homocysteine + Adenine (R00194, EC 3.2.2.9). Catalysed by adenosylhomocysteine nucleosidase: RLEG3_34055.
- L-Methionine => Methanethiol. L-Methionine + H2O <=> Methanethiol + Ammonia + 2-Oxobutanoate (R00654, EC 4.4.1.11). Catalysed by methionine-gamma-lyase: RLEG3_07395.
- Methanethiol => L-Methionine. O-Acetyl-L-homoserine + Methanethiol <=> L-Methionine + Acetate (R00651, EC 2.5.1.49). Catalysed by O-acetylhomoserine (thiol)-lyase: RLEG3_17075.
- S-Adenosyl-L-methionine => N-Acyl-L-homoserine lactone + 5'-Methylthioadenosine. Acyl-[acyl-carrier protein] + S-Adenosyl-L-methionine <=> Acyl-carrier protein + 5'-Methylthioadenosine + N-Acyl-L-homoserine lactone (R08940, EC 2.3.1.184). Catalysed by acyl homoserine lactone synthase: RLEG3_25240; acyl homoserine lactone synthase: RLEG3_02880.
- L-Homoserine => O-Acetyl-L-homoserine. Acetyl-CoA + L-Homoserine <=> CoA + O-Acetyl-L-homoserine (R01776, EC 2.3.1.31). Catalysed by homoserine O-succinyltransferase/O-acetyltransferase: RLEG3_31630.
- O-Acetyl-L-homoserine => L-Homocysteine. O-Acetyl-L-homoserine + Hydrogen sulfide <=> L-Homocysteine + Acetate (R01287, EC 2.5.1.49). Catalysed by O-acetylhomoserine (thiol)-lyase: RLEG3_17075.
- O-Acetyl-L-homoserine => L-Homocysteine. O-Acetyl-L-homoserine + Thiosulfate + Thioredoxin + H+ <=> L-Homocysteine + Sulfite + Thioredoxin disulfide + Acetate (R02026). Catalysed by O-acetylhomoserine (thiol)-lyase: RLEG3_17075.
- 2-Oxobutanoate <=> (S)-2-Aminobutanoate. (S)-2-Aminobutanoate + 2-Oxoglutarate <=> 2-Oxobutanoate + L-Glutamate (R10991, EC 2.6.1.42). Catalysed by branched-chain amino acid aminotransferase: RLEG3_15185, RLEG3_24215.
- (S)-2-Aminobutanoate => gamma-L-Glutamyl-L-2-aminobutyrate. ATP + L-Glutamate + (S)-2-Aminobutanoate <=> ADP + Orthophosphate + gamma-L-Glutamyl-L-2-aminobutyrate (R10993, EC 6.3.2.2). Catalysed by glutamate---cysteine ligase: RLEG3_12520.
- gamma-L-Glutamyl-L-2-aminobutyrate => Ophthalmate. ATP + gamma-L-Glutamyl-L-2-aminobutyrate + Glycine <=> ADP + Orthophosphate + Ophthalmate (R10994, EC 6.3.2.3). Catalysed by glutathione synthase: RLEG3_34185.
- O-Succinyl-L-homoserine => L-Homocysteine. O-Succinyl-L-homoserine + Hydrogen sulfide <=> L-Homocysteine + Succinate (R01288, EC 2.5.1.-). Catalysed by O-succinylhomoserine sulfhydrylase: RLEG3_10910.
- L-Cysteine <=> Pyruvate. L-Cysteine + H2O <=> Hydrogen sulfide + Pyruvate + Ammonia (R00782, EC 4.4.1.13). Catalysed by cysteine-S-conjugate beta-lyase: RLEG3_19250.
- 3-Sulfino-L-alanine => 3-Sulfinylpyruvate. 3-Sulfino-L-alanine + 2-Oxoglutarate <=> 3-Sulfinylpyruvate + L-Glutamate (R02619, EC 2.6.1.1). Catalysed by aspartate aminotransferase: RLEG3_01950, RLEG3_25580.
- Mercaptopyruvate => Pyruvate. Mercaptopyruvate + Thioredoxin <=> Hydrogen sulfide + Pyruvate + Thioredoxin disulfide (R03105, EC 2.8.1.2). Catalysed by thiosulfate/3-mercaptopyruvate sulfurtransferase: sseA (RLEG3_18180).
- L-Cysteine <=> Mercaptopyruvate. L-Cysteine + 2-Oxoglutarate <=> Mercaptopyruvate + Glutamate (R00896, EC 2.6.1.1). Catalysed by aspartate aminotransferase: RLEG3_01950, RLEG3_25580.
- L-Cysteate <=> 3-Sulfopyruvate. L-Cysteate + 2-Oxoglutarate <=> 3-Sulfopyruvate + L-Glutamate (R02433, EC 2.6.1.1). Catalysed by aspartate aminotransferase: RLEG3_01950, RLEG3_25580.
- L-Cystine => Thiocysteine. L-Cystine + H2O <=> Pyruvate + Ammonia + Thiocysteine (R02408, EC 4.4.1.13). Catalysed by cysteine-S-conjugate beta-lyase: RLEG3_19250.
- L-Serine => Dehydroalanine. L-Serine <=> Dehydroalanine + H2O (R00590, EC 4.3.1.17). Catalysed by L-serine dehydratase: RLEG3_20965; L-serine/L-threonine ammonia-lyase: RLEG3_32100.
- O-Phospho-L-serine <=> 3-Phosphonooxypyruvate. O-Phospho-L-serine + 2-Oxoglutarate <=> 3-Phosphonooxypyruvate + L-Glutamate (R04173, EC 2.6.1.52). Catalysed by phosphoserine aminotransferase: RLEG3_28480.
- 3-Phosphonooxypyruvate <=> 3-Phospho-D-glycerate. 3-Phospho-D-glycerate + NAD+ <=> 3-Phosphonooxypyruvate + NADH + H+ (R01513, EC 1.1.1.95). Catalysed by D-3-phosphoglycerate dehydrogenase / 2-oxoglutarate reductase: RLEG3_28475, RLEG3_08125.
- O-Phospho-L-serine => L-Cysteine. O-Phospho-L-serine + Hydrogen sulfide <=> L-Cysteine + Orthophosphate (R07274, EC 2.5.1.47). Catalysed by cysteine synthase: RLEG3_34200, RLEG3_18190.
- 1-Aminocyclopropane-1-carboxylate => 2-Oxobutanoate. 1-Aminocyclopropane-1-carboxylate + H2O <=> 2-Oxobutanoate + Ammonia (R00997, EC 3.5.99.7). Catalysed by 1-aminocyclopropane-1-carboxylate deaminase: RLEG3_02905.
- (2R)-3-Sulfolactate <=> 3-Sulfopyruvate. (2R)-3-Sulfolactate + NAD+ <=> 3-Sulfopyruvate + NADH + H+ (R07136, EC 1.1.1.37). Catalysed by malate dehydrogenase: RLEG3_30935.

[Modules complete in this genome]
- Cysteine biosynthesis, serine => cysteine (M00021)
